AGORA2 Salmonella enterica subsp enterica serovar Enteritidis str 648905 5 18: CoA synthesis
Organism: Salmonella enterica subsp enterica serovar Enteritidis str 648905 5 18
13 reactions and 12 genes.

reaction | equation | compartment | EC | gene rule | PMID
ATP:Pantothenate 4-Phosphotransferase | ATP + pantetheine <-> ADP + H+ + Pantetheine 4-phosphate | cytosol | 2.7.1.33 | 984228.3.4305_7.peg | -
Phosphopantetheine Adenylyltransferase (Ec 2.7.7.3) | ATP + H+ + Pantetheine 4-phosphate -> Dephospho-CoA + Diphosphate | cytosol | - | 984228.3.4603_15.peg | -
Dephospho Coenzyme A Kinase | ATP + Dephospho-CoA -> ADP + CoA + H+ | cytosol | 2.7.1.24 | 984228.3.391_12.peg | -
2 dehydropantoate formaldehyde lyase 3 methyl 2 oxobutanoate forming | 2-Dehydropantoate <-> 3-methyl-2-oxobutanoate + formaldehyde | cytosol | - | SEEE5518_RS24340 | -
3-methyl-2-oxobutanoate hydroxymethyltransferase | 3-methyl-2-oxobutanoate + H2O + 5,10-Methylenetetrahydrofolate -> 2-Dehydropantoate + 5,6,7,8-Tetrahydrofolate | cytosol | 2.1.2.11 | 984228.3.343.peg | -
2-dehydropantoate 2-reductase | 2-Dehydropantoate + H+ + NADPH -> NADP+ + (R)-Pantoate | cytosol | 1.1.1.169 | 984228.3.239.peg or 984228.3.3667.peg | -
pantothenate synthase | beta-alanine + ATP + (R)-Pantoate -> AMP + H+ + (R)-Pantothenate + Diphosphate | cytosol | 6.3.2.1 | 984228.3.344.peg | -
Pantothenate Kinase | ATP + (R)-Pantothenate -> D-4-Phosphopantothenate + ADP + H+ | cytosol | 2.7.1.33 | 984228.3.4305_7.peg | -
Phosphopantothenate-Cysteine Ligase | D-4-Phosphopantothenate + ATP + L-cysteine -> N-((R)-4-Phosphopantothenoyl)-L-cysteine + AMP + H+ + Diphosphate | cytosol | 6.3.2.-, 6.3.2.5 | SEEE5518_RS45495 | -
Phosphopantothenoylcysteine Decarboxylase | N-((R)-4-Phosphopantothenoyl)-L-cysteine + H+ -> CO2 + Pantetheine 4-phosphate | cytosol | 4.1.1.36 | 984228.3.4608.peg | -
(R)-4-Phosphopantothenate:L-Cysteine Ligase Ec:6.3.2.5 | D-4-Phosphopantothenate + CTP + L-cysteine -> N-((R)-4-Phosphopantothenoyl)-L-cysteine + CMP + H+ + Diphosphate | cytosol | 6.3.2.5 | 984228.3.4608.peg | -
acyl-carrier protein synthase | apoprotein + CoA -> acyl carrier protein + H+ + adenosine 3,5-bismonophosphate(4-) | cytosol | 2.7.8.7 | SEEE5518_RS25160 | -
[acyl-carrier-protein] phosphodiesterase | acyl carrier protein + H2O -> apoprotein + H+ + Pantetheine 4-phosphate | cytosol | 3.1.4.14 | SEEE5518_RS40960 | -

Genes: SEEE5518_RS24340, SEEE5518_RS25160, SEEE5518_RS40960, 984228.3.391_12.peg, 984228.3.239.peg, 984228.3.3667.peg, 984228.3.343.peg, 984228.3.344.peg, 984228.3.4305_7.peg, 984228.3.4608.peg, SEEE5518_RS45495, 984228.3.4603_15.peg